One subsystem of AGORA2 Escherichia coli HM605, a genome-scale metabolic model of Escherichia coli HM605, version 2.01: 29 reactions and 32 genes.

- chorismate + L-glutamine -> 4-amino-4-deoxychorismate + L-glutamate in the cytosol. 4-amino-4-deoxychorismate synthase (EC 2.6.1.85), encoded by 752789.3.2618_21.peg or 752789.3.4421_22.peg.
- 4-amino-4-deoxychorismate -> 4-Aminobenzoate + H+ + Pyruvate in the cytosol. 4-aminobenzoate synthase (EC 4.1.3.38), encoded by 752789.3.249.peg.
- 2-Amino-4-hydroxy-6-hydroxymethyl-7,8-dihydropteridine + 4-Aminobenzoate -> Dihydropteroate + H2O in the cytosol. dihydropteroate synthase (EC 2.5.1.15), encoded by (WP_000764750.1 or ECHM_RS14065) or WP_000445244.1.
- ATP + Dihydropteroate + L-glutamate -> ADP + 7,8-Dihydrofolate + H+ + phosphate in the cytosol. dihydrofolate synthase (EC 6.3.2.12), encoded by 752789.3.3828_11_19.peg.
- 7,8-Dihydrofolate + NADP+ <-> Folate + NADPH in the cytosol. dihydrofolate reductase (EC 1.5.1.3), encoded by ECHM_RS23010 or (ECHM_RS06440 or WP_000624375.1).
- 7,8-Dihydrofolate + H+ + NADPH <-> NADP+ + 5,6,7,8-Tetrahydrofolate in the cytosol. Dihydrofolate Reductase (EC 1.5.1.3), encoded by 752789.3.1249_12.peg.
- 5-formyltetrahydrofolate(2-) + L-glutamate <-> H+ + N-Formyl-L-glutamate + 5,6,7,8-Tetrahydrofolate in the cytosol. 5-Formyltetrahydrofolate:L-glutamate N-formiminotransferase, encoded by ECHM_RS13535 or WP_000004421.1.
- ATP + L-glutamate + 5,6,7,8-Tetrahydrofolate -> ADP + H+ + phosphate + Tetrahydrofolyl-[Glu](2) in the cytosol. TetrahydrofolateL-glutamate gamma-ligase (ADP-forming) (EC 6.3.2.17), encoded by 752789.3.3828_11_19.peg.
- 5-Formiminotetrahydrofolate + L-glutamate <-> N-Formimidoyl-L-glutamate + H+ + 5,6,7,8-Tetrahydrofolate in the cytosol. Glutamate formiminotransferase (EC 2.1.2.5) @ Glutamate formyltransferase, encoded by ECHM_RS13535 or WP_000004421.1.
- Glycine + NAD+ + 5,6,7,8-Tetrahydrofolate -> CO2 + 5,10-Methylenetetrahydrofolate + NADH + Ammonium in the cytosol. Glycine Cleavage System (EC 2.1.2.10), encoded by WP_001028626.1 or ECHM_RS18015.
- 5-Methyltetrahydrofolate + NADP+ <-> 2 H+ + 5,10-Methylenetetrahydrofolate + NADPH in the cytosol. methylenetetrahydrofolate reductase NADPH2 (EC 1.5.1.20), encoded by WP_000007515.1 or ECHM_RS10055.
- 5,10-Methylenetetrahydrofolate + NADP+ <-> 5,10-Methenyltetrahydrofolate + NADPH in the cytosol. Methylenetetrahydrofolate Dehydrogenase (NADP) (EC 1.5.1.5), encoded by ECHM_RS04065 and ECHM_RS04065.
- 5-formyltetrahydrofolate(2-) + H+ <-> H2O + 5,10-Methenyltetrahydrofolate in the cytosol. aminomethyltransferase, encoded by ECHM_RS18015 or WP_001028626.1.
- H2O + 5,10-Methenyltetrahydrofolate <-> 10-Formyltetrahydrofolate + H+ in the cytosol. Methenyltetrahydrofolate Cyclohydrolase (EC 3.5.4.9), encoded by ECHM_RS04065 and ECHM_RS04065.
- 10-Formyltetrahydrofolate + ATP + 4 L-glutamate -> 10-formyltetrahydrofolate-[Glu](5) + ADP + 3 H2O + H+ + phosphate in the cytosol. Folylpolyglutamate Synthetase (10Fthf) (EC 6.3.2.17), encoded by ECHM_RS19085 and ECHM_RS19085.
- 10-Formyltetrahydrofolate + H2O -> Formate + H+ + 5,6,7,8-Tetrahydrofolate in the cytosol. formyltetrahydrofolate deformylase (EC 3.5.1.10), encoded by ECHM_RS00575 or WP_000555849.1.
- N2-Formyl-N1-(5-phospho-D-ribosyl)glycinamide + 2 H+ + 5,6,7,8-Tetrahydrofolate <-> N1-(5-Phospho-D-ribosyl)glycinamide + H2O + 5,10-Methenyltetrahydrofolate in the cytosol. rxn03005, encoded by ECHM_RS18015 or WP_001028626.1.
- 2-Amino-4-hydroxy-6-hydroxymethyl-7,8-dihydropteridine diphosphate + 4-Aminobenzoate -> Dihydropteroate + Diphosphate in the cytosol. dihydropteroate synthase (EC 2.5.1.15), encoded by 752789.3.2798.peg.
- 7,8-dihydroneopterin 3-triphosphate(4-) + 3 H2O -> Dihydroneopterin + 2 H+ + 3 phosphate in the cytosol. alkaline phosphatase (Dihydroneopterin) (EC 3.1.3.1), encoded by ECHM_RS04810 or WP_000814404.1.
- Dihydroneopterin -> 2-Amino-4-hydroxy-6-hydroxymethyl-7,8-dihydropteridine + glycolaldehyde in the cytosol. dihydroneopterin aldolase (EC 4.1.2.25), encoded by 752789.3.2905_7.peg.
- 2-Amino-4-hydroxy-6-hydroxymethyl-7,8-dihydropteridine + ATP -> 2-Amino-4-hydroxy-6-hydroxymethyl-7,8-dihydropteridine diphosphate + AMP + H+ in the cytosol. 2-amino-4-hydroxy-6-hydroxymethyldihydropteridine diphosphokinase (EC 2.7.6.3), encoded by 752789.3.1144.peg.
- meso-2,6-Diaminoheptanedioate + H2O + NADP+ <-> H+ + L-2-Amino-6-oxopimelate + NADPH + Ammonium in the cytosol. Meso-diaminopimelate D-dehydrogenase (EC 1.4.1.16), encoded by 752789.3.3227.peg.
- 7,8-dihydroneopterin 3-triphosphate(4-) + H2O -> Dihydroneopterin monophosphate + H+ + Diphosphate in the cytosol. Dihydroneopterin triphosphate pyrophosphatase (EC 3.6.1.-), no gene assigned.
- Dihydroneopterin monophosphate + H2O -> Dihydroneopterin + phosphate in the cytosol. Dihydroneopterin monophosphate dephosphorylase (EC 3.6.1.-), no gene assigned.
- 5-formyltetrahydrofolate(2-) + ATP -> ADP + 5,10-Methenyltetrahydrofolate + phosphate in the cytosol. 5-Formethyltetrahydrofolate Cyclo-Ligase (EC 6.3.3.2), encoded by ECHM_RS15855 or WP_000192752.1.
- GTP + H2O -> Formamidopyrimidine nucleoside triphosphate in the cytosol. GTP 7, 8-8, 9-Dihydrolase (EC 3.5.4.16), encoded by ECHM_RS19875 or (ECHM_RS11505 or WP_001065732.1).
- Formamidopyrimidine nucleoside triphosphate + H2O -> 2,5-Diaminopyrimidine nucleoside triphosphate + Formate + H+ in the cytosol. Formamidopyrimidine Nucleoside Triphosphate 7, 8-8, 9-Dihydrolase (EC 3.5.4.16), encoded by ECHM_RS19875 or (ECHM_RS11505 or WP_001065732.1).
- 2,5-Diaminopyrimidine nucleoside triphosphate -> 2,5-Diamino-6-(5-triphosphoryl-3,4-trihydroxy-2-oxopentyl)- amino-4-oxopyrimidine in the cytosol. GTP 7, 8-8, 9-Dihydrolase (EC 3.5.4.16), encoded by ECHM_RS19875 or (WP_001065732.1 or ECHM_RS11505).
- 7,8-dihydroneopterin 3-triphosphate(4-) + H2O -> 2,5-Diamino-6-(5-triphosphoryl-3,4-trihydroxy-2-oxopentyl)- amino-4-oxopyrimidine in the cytosol. 2-Amino-4-Hydroxy-6- (Erythro-1, 2, 3-Trihydroxypropyl) Dihydropteridine Triphosphate 7, 8-8, 9-Dihydrolase (EC 3.5.4.16), encoded by ECHM_RS19875 or (WP_001065732.1 or ECHM_RS11505).

Subsystem: Folate metabolism